Nucleotide excision repair - Clostridioides difficile CD196
KEGG pathway cdc03420
Organism: Clostridioides difficile CD196 (Prokaryotes > Bacteria > Clostridia > Clostridioides)
Projected from a reference pathway through KEGG orthologs, so not all of it need apply to this organism.
Class: Genetic Information Processing > Replication and repair

Nucleotide excision repair (NER) is a mechanism to recognize and repair bulky DNA damage caused by compounds, environmental carcinogens, and exposure to UV-light. In humans hereditary defects in the NER pathway are linked to at least three diseases: xeroderma pigmentosum (XP), Cockayne syndrome (CS), and trichothiodystrophy (TTD). The repair of damaged DNA involves at least 30 polypeptides within two different sub-pathways of NER known as transcription-coupled repair (TCR-NER) and global genome repair (GGR-NER). TCR refers to the expedited repair of lesions located in the actively transcribed strand of genes by RNA polymerase II (RNAP II). In GGR-NER the first step of damage recognition involves XPC-hHR23B complex together with XPE complex (in prokaryotes, uvrAB complex). The following steps of GGR-NER and TCR-NER are similar.

## Genes
  mfd (CD196_3292): transcription-repair coupling factor [K03723; EC 5.6.2.4]
  uvrA (CD196_3187): excinuclease ABC subunit A [K03701]
  uvrB (CD196_3188): excinuclease ABC subunit B [K03702]
  uvrC (CD196_3186): excinuclease ABC subunit C [K03703]
  CD196_0696: putative ATP-dependent DNA helicase [K03657; EC 5.6.2.4]
  CD196_0915: putative helicase [K03657; EC 5.6.2.4]
  pcrA (CD196_0347): ATP-dependent DNA helicase [K03657; EC 5.6.2.4]
  CD196_0410: conserved hypothetical protein [K03657; EC 5.6.2.4]
  polA (CD196_0986): DNA polymerase I [K02335; EC 2.7.7.7]
  dnaL (CD196_3124): DNA ligase [K01972; EC 6.5.1.2]
